Cardiolipin Biosynthesis CL(16:0/i-16:0/18:0/25:0) (SMP0437673)

Organism: Homo sapiens
Category: Metabolic

Reactions among these elements
1. Dihydroxyacetone phosphate + NADH => Glycerol 3-phosphate + NAD; enzyme: Glycerol-3-phosphate dehydrogenase [NAD(+)], cytoplasmic (GPD1)

Proteins
Glycerol-3-phosphate dehydrogenase [NAD(+)], cytoplasmic (GPD1, P21695); 1-Acyl-sn-glycerol-3-phosphate acyltransferase epsilon (AGPAT5, Q9NUQ2); Phosphatidate cytidylyltransferase 2 (CDS2, O95674); CDP-diacylglycerol--glycerol-3-phosphate 3-phosphatidyltransferase, mitochondrial (PGS1, Q32NB8); Phosphatidylglycerophosphatase and protein-tyrosine phosphatase 1 (PTPMT1, Q8WUK0); Cardiolipin synthase (CRLS1, Q9UJA2); Glycerol-3-phosphate acyltransferase

Genes in the diagram
GPAM

Metabolites
CDP-DG(18:0/25:0); Coenzyme A; Cytidine monophosphate; Cytidine triphosphate; Dihydroxyacetone phosphate; Glycerol 3-phosphate; Hydrogen Ion; Isohexadecanoyl-CoA; LysoPA(16:0/0:0); NAD; NADH; PG(16:0/16:0); Phosphate; Pyrophosphate; Water

Summary
Cardiolipin (CL) is an important component of the inner mitochondrial membrane where it constitutes about 20% of the total lipid composition. It is essential for the optimal function of numerous enzymes that are involved in mitochondrial energy metabolism (Wikipedia). Cardiolipin biosynthesis occurs mainly in the mitochondria, but there also exists an alternative synthesis route for CDP-diacylglycerol that takes place in the endoplasmic reticulum. This second route may supplement this pathway. All membrane-localized enzymes are coloured dark green in the image. First, dihydroxyacetone phosphate (or glycerone phosphate) from glycolysis is used by the cytosolic enzyme glycerol-3-phosphate dehydrogenase [NAD(+)] to synthesize sn-glycerol 3-phosphate. Second, the mitochondrial outer membrane enzyme glycerol-3-phosphate acyltransferase esterifies an acyl-group to the sn-1 position of sn-glycerol 3-phosphate to form 1-acyl-sn-glycerol 3-phosphate (lysophosphatidic acid or LPA). Third, the enzyme 1-acyl-sn-glycerol-3-phosphate acyltransferase converts LPA into phosphatidic acid (PA or 1,2-diacyl-sn-glycerol 3-phosphate) by esterifying an acyl-group to the sn-2 position of the glycerol backbone. PA is then transferred to the inner mitochondrial membrane to continue cardiolipin synthesis. Fourth, magnesium-dependent phosphatidate cytidylyltransferase catalyzes the conversion of PA into CDP-diacylglycerol. Fifth, CDP-diacylglycerol--glycerol-3-phosphate 3-phosphatidyltransferase synthesizes phosphatidylglycerophosphate (PGP). Sixth, phosphatidylglycerophosphatase and protein-tyrosine phosphatase dephosphorylates PGP to form phosphatidylglycerol (PG). Last, cardiolipin synthase catalyzes the synthesis of cardiolipin by transferring a phosphatidyl group from a second CDP-diacylglycerol to PG. It requires a divalent metal cation cofactor.

References
PMID 16678169, PMID 21173190, PMID 22409430, PMID 16460752, PMID 24549054, PMID 7772607, PMID 14702039, PMID 17974005